Benzoate degradation - Helicobacter pylori BM012A
KEGG pathway heb00362
Organism: Helicobacter pylori BM012A (Prokaryotes > Bacteria > Campylobacterota > Helicobacter)
Projected from a reference pathway through KEGG orthologs, so not all of it need apply to this organism.
Class: Metabolism > Xenobiotics biodegradation and metabolism

[Reactions]
* 2-Hydroxymuconate <=> gamma-Oxalocrotonate (R03966, EC 5.3.2.6). Catalysed by 4-oxalocrotonate tautomerase: U063_0752.
* Acetoacetyl-CoA => Acetyl-CoA. 2 Acetyl-CoA <=> CoA + Acetoacetyl-CoA (R00238, EC 2.3.1.9). Catalysed by acetyl-CoA C-acetyltransferase: U063_0994.
